One subsystem of 1262942.0 (lanl/friendlyNets), a genome-scale metabolic model of Roseburia sp. CAG:182: 3 reactions and 4 genes.
The model file names no subsystems; reactions are grouped by the subsystem or pathway that their identifiers have in BiGG, VMH, KEGG or MetaCyc, so a group may be only a fragment of its pathway.

1. O-Phospho-4-hydroxy-L-threonine phospho-lyase (adding water), EC 4.2.3.1
   4-(Phosphonooxy)-threonine + H2O => 4-Hydroxy-L-threonine + Phosphate  (cytosol)
   Genes: CDF43084.1

2. Pyridoxal 5-phosphate synthase
   L-Glutamine + Glyceraldehyde3-phosphate + D-Ribulose5-phosphate => Pyridoxal phosphate + 3 H2O + Phosphate + L-Glutamate + H+  (cytosol)
   Genes: CDF43352.1 or CDF43351.1

3. O-Phospho-4-hydroxy-L-threonine:2-oxoglutarate aminotransferase, EC 2.6.1.52
   2-Oxoglutarate + 4-(Phosphonooxy)-threonine <=> 2-Oxo-3-hydroxy-4-phosphobutanoate + L-Glutamate  (cytosol)
   Genes: CDF43869.1

Subsystem: Vitamin B6 metabolism